AGORA2 Bifidobacterium coryneforme DSM 20216: Fructose and mannose metabolism
Organism: Bifidobacterium coryneforme DSM 20216
10 reactions and 10 genes.

1. D-Fructose 1-Phosphate D-Glyceraldehyde-3-Phosphate-Lyase, EC 4.1.2.13
   D-Fructose 1-phosphate <=> Dihydroxyacetone phosphate + D-Glyceraldehyde  (cytosol)
   Genes: g.244860.CDS.1024

2. Rhamnulose-1-phosphate aldolase, EC 4.1.2.19
   L-Rhamnulose 1-phosphate <=> Dihydroxyacetone phosphate + (S)-lactaldehyde  (cytosol)
   Genes: g.244860.CDS.143

3. Hexokinase (D-Mannose:ATP), EC 2.7.1.1, 2.7.1.7
   ATP + D-Mannose => ADP + H+ + D-Mannose 6-phosphate  (cytosol)

4. Mannose-6-Phosphate Isomerase, EC 5.3.1.8
   D-Mannose 6-phosphate <=> D-Fructose 6-phosphate  (cytosol)
   Genes: g.244860.CDS.1334

5. D-Fructose-6-phosphate D-erythrose-4-phosphate-lyase, EC 4.1.2.22
   D-Fructose 6-phosphate + phosphate => Acetyl phosphate + D-Erythrose 4-phosphate + H2O  (cytosol)
   Genes: g.244860.CDS.143

6. Mannose-1-Phosphate Guanylyltransferase (GDP), EC 2.7.7.22
   GDP + H+ + D-Mannose 1-phosphate => GDP-alpha-D-mannose(2-) + phosphate  (cytosol)
   Genes: g.244860.CDS.478 or g.244860.CDS.478

7. Alpha-galactosidase (EC 3.2.1.22)
   H2O + mannotriose (beta-1,4) <=> D-Galactose + Melibiose  (cytosol)
   Genes: g.244860.CDS.695 or g.244860.CDS.789

8. D-Sorbitol Dehydrogenase (D-Fructose Producing), EC 1.1.1.14, 1.1.1.15
   NAD+ + D-glucitol => D-Fructose + H+ + NADH  (cytosol)
   Genes: g.244860.CDS.1261

9. Hexokinase (D-Fructose:ATP), EC 2.7.1.1, 2.7.1.4
   ATP + D-Fructose => ADP + D-Fructose 6-phosphate + H+  (cytosol)
   Genes: g.244860.CDS.727

10. xylose isomerase, EC 5.3.1.5
   D-glucose <=> D-Fructose  (cytosol)
   Genes: g.244860.CDS.783 or g.244860.CDS.68

Genes: g.244860.CDS.143, g.244860.CDS.1024, g.244860.CDS.727, g.244860.CDS.478, g.244860.CDS.1334, g.244860.CDS.695, g.244860.CDS.789, g.244860.CDS.1261, g.244860.CDS.783, g.244860.CDS.68